Transport, periplasmatic in Salmonella enterica subsp enterica serovar Agona str 53 F 08 (part 1 of 2)
Subsystem of AGORA2 Salmonella enterica subsp enterica serovar Agona str 53 F 08, a genome-scale metabolic model of Salmonella enterica subsp enterica serovar Agona str 53 F 08, version 2.01. It holds 433 reactions.

1. (S)-propane-1,2-diol diffusion extracellular to periplasm (12PPD_Stex)
   (S)-propane-1,2-diol [extracellular space] <-> (S)-propane-1,2-diol [periplasm]

2. S-Propane-1,2-diol facilitated transport, periplasmatic (12PPDtpp)
   (S)-propane-1,2-diol [periplasm] <-> (S)-propane-1,2-diol [cytosol]

3. 1,5-Diaminopentane diffusion extracellular to periplasm (15DAPtex)
   1,5-Diaminopentane [extracellular space] <-> 1,5-Diaminopentane [periplasm]

4. Lysine/Cadaverine antiporter, periplasmatic (CADVtpp)
   1,5-Diaminopentane [cytosol] + H+ [periplasm] + L-lysine [periplasm] <-> 1,5-Diaminopentane [periplasm] + H+ [cytosol] + L-lysine [cytosol]

5. L-lysine reversible transport via proton symport, periplasmatic (LYSt2rpp)
   H+ [periplasm] + L-lysine [periplasm] <-> H+ [cytosol] + L-lysine [cytosol]

6. L-lysine transport out via proton antiport (cytoplasm to extracellular), periplasmatic (LYSt3pp)
   H+ [periplasm] + L-lysine [cytosol] -> H+ [cytosol] + L-lysine [periplasm]

7. L-lysine diffusion extracellular to periplasm (LYS_Ltex)
   L-lysine [extracellular space] <-> L-lysine [periplasm]

8. 1,5-Diaminopentane (cadaverine) export, periplasmatic (15DAPtpp)
   1,5-Diaminopentane [cytosol] -> 1,5-Diaminopentane [periplasm]

9. 2-Dehydro-3-deoxy-D-gluconate diffusion extracellular to periplasm (2DDGLCNtex)
   2-Dehydro-3-deoxy-D-gluconate [extracellular space] <-> 2-Dehydro-3-deoxy-D-gluconate [periplasm]

10. 2-dehydro-3-deoxy-D-gluconate transport via proton symport, reversible, periplasmatic (DDGLCNt2rpp)
   2-Dehydro-3-deoxy-D-gluconate [periplasm] + H+ [periplasm] <-> 2-Dehydro-3-deoxy-D-gluconate [cytosol] + H+ [cytosol]

11. 2-Demethylmenaquinone 8 diffusion extracellular to periplasm (2DMMQ8tex)
   2-Demethylmenaquinone 8 [extracellular space] <-> 2-Demethylmenaquinone 8 [periplasm]

12. 2-Demethylmenaquinone 8 uptake via ABC transporter, periplasmatic (2DMMQ8abcpp)
   2-Demethylmenaquinone 8 [periplasm] + ATP [cytosol] + H2O [cytosol] -> 2-Demethylmenaquinone 8 [cytosol] + ADP [cytosol] + H+ [cytosol] + phosphate [cytosol]

13. (3,4-dihydroxyphenyl)acetate diffusion extracellular to periplasm (34DHPHAtex)
   (3,4-dihydroxyphenyl)acetate [extracellular space] <-> (3,4-dihydroxyphenyl)acetate [periplasm]

14. (3,4-dihydroxyphenyl)acetate transport in via proton symport reversible, periplasmatic (34DHPHAt2rpp)
   (3,4-dihydroxyphenyl)acetate [periplasm] + H+ [periplasm] <-> (3,4-dihydroxyphenyl)acetate [cytosol] + H+ [cytosol]

15. L-dopa diffusion extracellular to periplasm (34DHPHEtex)
   L-dopa [extracellular space] <-> L-dopa [periplasm]

16. L-Dopa/Dopamine antiport, periplasmatic (DOPA34DHPHEtpp)
   L-dopa [periplasm] + Dopamine [cytosol] <-> L-dopa [cytosol] + Dopamine [periplasm]

17. Dopamine diffusion extracellular to periplasm (DOPAtex)
   Dopamine [extracellular space] <-> Dopamine [periplasm]

18. 3-Hydroxyphenylacetate diffusion extracellular to periplasm (3HPHACtex)
   3-Hydroxyphenylacetate [extracellular space] <-> 3-Hydroxyphenylacetate [periplasm]

19. 3-Hydroxyphenylacetate transport in via proton symport reversible, periplasmatic (33HPHACt2rpp)
   3-Hydroxyphenylacetate [periplasm] + H+ [periplasm] <-> 3-Hydroxyphenylacetate [cytosol] + H+ [cytosol]

20. 4-Aminobutanoate diffusion extracellular to periplasm (4ABUTtex)
   4-Aminobutanoate [extracellular space] <-> 4-Aminobutanoate [periplasm]

21. Transport of 4-Aminobutyrate  via Proton Symport, Reversible, periplasmatic (ABUTt2rpp)
   4-Aminobutanoate [periplasm] + H+ [periplasm] <-> 4-Aminobutanoate [cytosol] + H+ [cytosol]

22. 5-aminosalicylic acid (Mesalamine) diffusion extracellular to periplasm (5ASAtex)
   5-Aminosalicylic Acid (Mesalamine) [extracellular space] <-> 5-Aminosalicylic Acid (Mesalamine) [periplasm]

23. 5-aminosalicylic acid permease, periplasmatic (5ASAppp)
   5-Aminosalicylic Acid (Mesalamine) [periplasm] <-> 5-Aminosalicylic Acid (Mesalamine) [cytosol]

24. 5-Fluorouracil diffusion extracellular to periplasm (5FURAtex)
   5-Fluorouracil [extracellular space] <-> 5-Fluorouracil [periplasm]

25. 5-Fluorouracil transport via Faciliated Diffusion, periplasmatic (5FURAtpp)
   5-Fluorouracil [periplasm] <-> 5-Fluorouracil [cytosol]

26. 7-Aminoclonazepam diffusion extracellular to periplasm (7A_CZPtex)
   7-Aminoclonazepam [extracellular space] <-> 7-Aminoclonazepam [periplasm]

27. N-Acetyl-5-Aminosalicylic Acid permease, periplasmatic (AC5ASAppp)
   N-Acetyl-5-Aminosalicylic Acid [cytosol] <-> N-Acetyl-5-Aminosalicylic Acid [periplasm]

28. N-Acetyl-5-Aminosalicylic Acid diffusion extracellular to periplasm (AC5ASAtex)
   N-Acetyl-5-Aminosalicylic Acid [extracellular space] <-> N-Acetyl-5-Aminosalicylic Acid [periplasm]

29. acetaldehyde diffusion extracellular to periplasm (ACALDtex)
   Acetaldehyde [extracellular space] <-> Acetaldehyde [periplasm]

30. Acetaldehyde Reversible Transport, periplasmatic (ACALDtpp)
   Acetaldehyde [periplasm] <-> Acetaldehyde [cytosol]

31. N-acetyl-D-glucosamine diffusion extracellular to periplasm (ACGAMtex)
   N-acetyl-D-glucosamine [extracellular space] <-> N-acetyl-D-glucosamine [periplasm]

32. N-acetylglucosamine transport via proton symport irreversible, periplasmatic (ACGAMt2pp)
   N-acetyl-D-glucosamine [periplasm] + H+ [periplasm] -> N-acetyl-D-glucosamine [cytosol] + H+ [cytosol]

33. N-Acetyl-D-glucosamine transport via PEP:Pyr PTS, periplasmatic (ACGAptspp)
   N-acetyl-D-glucosamine [periplasm] + Phosphoenolpyruvate [cytosol] -> N-acetyl-D-glucosamine 6-phosphate(2-) [cytosol] + Pyruvate [cytosol]

34. Transport of Pyruvate Reversible via Proton Symport, periplasmatic (PYRt2rpp)
   H+ [periplasm] + Pyruvate [periplasm] <-> H+ [cytosol] + Pyruvate [cytosol]

35. N-Acetylisoniazid permease, periplasmatic (ACISNZDppp)
   N-Acetylisoniazid [cytosol] <-> N-Acetylisoniazid [periplasm]

36. N-Acetylisoniazid diffusion extracellular to periplasm (ACISNZDtex)
   N-Acetylisoniazid [extracellular space] <-> N-Acetylisoniazid [periplasm]

37. N-acetylneuraminate diffusion extracellular to periplasm (ACNAMtex)
   N-acetylneuraminate [extracellular space] <-> N-acetylneuraminate [periplasm]

38. N-acetylneuraminic acid uptake via ABC transporter, periplasmatic (ACNAMabcpp)
   N-acetylneuraminate [periplasm] + ATP [cytosol] + H2O [cytosol] -> N-acetylneuraminate [cytosol] + ADP [cytosol] + H+ [cytosol] + phosphate [cytosol]

39. acetate diffusion extracellular to periplasm (ACtex)
   Acetate [extracellular space] <-> Acetate [periplasm]

40. acetate transporter, periplasmatic (ACtrpp)
   Acetate [periplasm] <-> Acetate [cytosol]

41. Adenine diffusion extracellular to periplasm (ADEtex)
   Adenine [extracellular space] <-> Adenine [periplasm]

42. Adenosine diffusion extracellular to periplasm (ADNtex)
   Adenosine [extracellular space] <-> Adenosine [periplasm]

43. Adenosine Transport Cnt3, periplasmatic (ADNCNT3tcpp)
   Adenosine [periplasm] + H+ [periplasm] <-> Adenosine [cytosol] + H+ [cytosol]

44. Adenosylcobalamin diffusion extracellular to periplasm (ADOCBLtex)
   Adenosylcobalamin [extracellular space] <-> Adenosylcobalamin [periplasm]

45. 2-Oxoglutarate diffusion extracellular to periplasm (AKGtex)
   2-Oxoglutarate [extracellular space] <-> 2-Oxoglutarate [periplasm]

46. 2-oxoglutarate reversible transport via symport, periplasmatic (AKGt2rpp)
   2-Oxoglutarate [periplasm] + H+ [periplasm] <-> 2-Oxoglutarate [cytosol] + H+ [cytosol]

47. L-alanyl-L-aspartate diffusion extracellular to periplasm (ALAASPtex)
   L-alanyl-L-aspartate [extracellular space] <-> L-alanyl-L-aspartate [periplasm]

48. L-alanyl-L-aspartate transport via ABC system, periplasmatic (ALAASPabcpp)
   L-alanyl-L-aspartate [periplasm] + ATP [cytosol] + H2O [cytosol] -> ADP [cytosol] + L-alanyl-L-aspartate [cytosol] + H+ [cytosol] + phosphate [cytosol]

49. L-alanyl-L-glutamine diffusion extracellular to periplasm (ALAGLNtex)
   L-alanyl-L-glutamine [extracellular space] <-> L-alanyl-L-glutamine [periplasm]

50. L-alanyl-L-glutamine transport via ABC system, periplasmatic (ALAGLNabcpp)
   L-alanyl-L-glutamine [periplasm] + ATP [cytosol] + H2O [cytosol] -> ADP [cytosol] + L-alanyl-L-glutamine [cytosol] + H+ [cytosol] + phosphate [cytosol]

51. L-alanyl-L-glutamate diffusion extracellular to periplasm (ALAGLUtex)
   L-alanyl-L-glutamate [extracellular space] <-> L-alanyl-L-glutamate [periplasm]

52. L-alanyl-L-glutamate transport via ABC system, periplasmatic (ALAGLUabcpp)
   L-alanyl-L-glutamate [periplasm] + ATP [cytosol] + H2O [cytosol] -> ADP [cytosol] + L-alanyl-L-glutamate [cytosol] + H+ [cytosol] + phosphate [cytosol]

53. L-alanylglycine diffusion extracellular to periplasm (ALAGLYtex)
   L-alanylglycine [extracellular space] <-> L-alanylglycine [periplasm]

54. L-alanylglycine transport via ABC system, periplasmatic (ALAGLYabcpp)
   L-alanylglycine [periplasm] + ATP [cytosol] + H2O [cytosol] -> ADP [cytosol] + L-alanylglycine [cytosol] + H+ [cytosol] + phosphate [cytosol]

55. L-alanyl-L-histidine diffusion extracellular to periplasm (ALAHIStex)
   L-alanyl-L-histidine [extracellular space] <-> L-alanyl-L-histidine [periplasm]

56. L-alanyl-L-histidine transport via ABC system, periplasmatic (ALAHISabcpp)
   L-alanyl-L-histidine [periplasm] + ATP [cytosol] + H2O [cytosol] -> ADP [cytosol] + L-alanyl-L-histidine [cytosol] + H+ [cytosol] + phosphate [cytosol]

57. L-alanyl-L-leucine diffusion extracellular to periplasm (ALALEUtex)
   L-alanyl-L-leucine [extracellular space] <-> L-alanyl-L-leucine [periplasm]

58. L-alanyl-L-leucine transport via ABC system, periplasmatic (ALALEUabcpp)
   L-alanyl-L-leucine [periplasm] + ATP [cytosol] + H2O [cytosol] -> ADP [cytosol] + L-alanyl-L-leucine [cytosol] + H+ [cytosol] + phosphate [cytosol]

59. L-alanyl-L-threonine diffusion extracellular to periplasm (ALATHRtex)
   L-alanyl-L-threonine [extracellular space] <-> L-alanyl-L-threonine [periplasm]

60. L-alanyl-L-threonine transport via ABC system, periplasmatic (ALATHRabcpp)
   L-alanyl-L-threonine [periplasm] + ATP [cytosol] + H2O [cytosol] -> ADP [cytosol] + L-alanyl-L-threonine [cytosol] + H+ [cytosol] + phosphate [cytosol]

61. D-alanine diffusion extracellular to periplasm (ALA_Dtex)
   D-alanine [extracellular space] <-> D-alanine [periplasm]

62. D-Alanine Transport via Proton Symport, periplasmatic (DALAt2rpp)
   D-alanine [periplasm] + H+ [periplasm] <-> D-alanine [cytosol] + H+ [cytosol]

63. L-alanine diffusion extracellular to periplasm (ALA_Ltex)
   L-alanine [extracellular space] <-> L-alanine [periplasm]

64. Transport of Alanine via Pat4, periplasmatic (ALAPAT4tepp)
   L-alanine [periplasm] <-> L-alanine [cytosol]

65. L-alanine transport in via proton symport, periplasmatic (ALAt2pp)
   L-alanine [periplasm] + H+ [periplasm] -> L-alanine [cytosol] + H+ [cytosol]

66. Allantoin diffusion extracellular to periplasm (ALLTNtex)
   Allantoin [extracellular space] <-> Allantoin [periplasm]

67. Allatoin transport in via proton symport, periplasmatic (ALLTNt2rpp)
   Allantoin [periplasm] + H+ [periplasm] <-> Allantoin [cytosol] + H+ [cytosol]

68. 7-Amino Nitrozepam diffusion extracellular to periplasm (ANZPtex)
   7-Amino Nitrozepam [extracellular space] <-> 7-Amino Nitrozepam [periplasm]

69. Arabinotriose diffusion extracellular to periplasm (ARABTTRtex)
   Arabinotriose [extracellular space] <-> Arabinotriose [periplasm]

70. L-arabinose diffusion extracellular to periplasm (ARAB_Ltex)
   L-arabinose [extracellular space] <-> L-arabinose [periplasm]

71. L-arabinose transport via ABC system, periplasmatic (ARBabcpp), EC 3.6.3.17
   L-arabinose [periplasm] + ATP [cytosol] + H2O [cytosol] -> ADP [cytosol] + L-arabinose [cytosol] + H+ [cytosol] + phosphate [cytosol]

72. Arbutin diffusion extracellular to periplasm (ARBTtex)
   Arbutin [extracellular space] <-> Arbutin [periplasm]

73. arbutin transport via PEP:Pyr PTS, periplasmatic (ARBTptspp)
   Arbutin [periplasm] + Phosphoenolpyruvate [cytosol] -> Arbutin 6-phosphate [cytosol] + Pyruvate [cytosol]

74. L-arginine diffusion extracellular to periplasm (ARG_Ltex)
   L-arginine [extracellular space] <-> L-arginine [periplasm]

75. Y+Lat2 Utilized Transport, periplasmatic (r1667pp)
   L-arginine [periplasm] + Ornithine [cytosol] <-> L-arginine [cytosol] + Ornithine [periplasm]

76. ornithine transport via ABC system, periplasmatic (ORNabcpp), EC 3.6.3.21
   ATP [cytosol] + H2O [cytosol] + Ornithine [periplasm] -> ADP [cytosol] + H+ [cytosol] + Ornithine [cytosol] + phosphate [cytosol]

77. orntithine reversible transport in via proton symport, periplasmatic (ORNt2rpp)
   H+ [periplasm] + Ornithine [periplasm] <-> H+ [cytosol] + Ornithine [cytosol]

78. putrescine/ornithine antiporter, periplasmatic (PTRCORNt7pp)
   Ornithine [cytosol] + Putrescine [periplasm] <-> Ornithine [periplasm] + Putrescine [cytosol]

79. Ornithine diffusion extracellular to periplasm (ORNtex)
   Ornithine [extracellular space] <-> Ornithine [periplasm]

80. L-aspartate diffusion extracellular to periplasm (ASP_Ltex)
   L-aspartate [extracellular space] <-> L-aspartate [periplasm]

81. L-aspartate transport via ABC system, periplasmatic (ASPabcpp), EC 3.6.3.21
   L-aspartate [periplasm] + ATP [cytosol] + H2O [cytosol] -> ADP [cytosol] + L-aspartate [cytosol] + H+ [cytosol] + phosphate [cytosol]

82. Aspartate transport via proton symport (2 H) irreversible, periplasmatic (ASPt2_2ipp)
   L-aspartate [periplasm] + 2 H+ [periplasm] -> L-aspartate [cytosol] + 2 H+ [cytosol]

83. L-asparate transport via proton symport (3 H), periplasmatic (ASPt2_3pp)
   L-aspartate [periplasm] + 3 H+ [periplasm] -> L-aspartate [cytosol] + 3 H+ [cytosol]

84. Benzamide transport via proton symport, periplasm (BZAMt2rpp)
   Benzamide [periplasm] + H+ [periplasm] <-> Benzamide [cytosol] + H+ [cytosol]

85. beta-glucuronidase reaction product export Benzoate, periplasmatic (BZtepp)
   benzoate [cytosol] -> benzoate [periplasm]

86. benzoate diffusion extracellular to periplasm (BZtex)
   benzoate [extracellular space] <-> benzoate [periplasm]

87. chenodeoxycholate diffusion extracellular to periplasm (C02528tex)
   chenodeoxycholate [extracellular space] <-> chenodeoxycholate [periplasm]

88. calcium(2+) diffusion extracellular to periplasm (CA2tex), EC 3.6.3.8
   calcium(2+) [extracellular space] <-> calcium(2+) [periplasm]

89. Calcium transport via proton antiport, irreversible, periplasmatic (CAt4ipp)
   calcium(2+) [periplasm] + H+ [cytosol] -> calcium(2+) [cytosol] + H+ [periplasm]

90. Cob(I)alamin diffusion extracellular to periplasm (CBL1tex)
   Cob(I)alamin [extracellular space] <-> Cob(I)alamin [periplasm]

91. Cob(1)alamin transport via ABC system, periplasmatic (CBL1abcpp), EC 3.6.3.33
   ATP [cytosol] + Cob(I)alamin [periplasm] + H2O [cytosol] -> ADP [cytosol] + Cob(I)alamin [cytosol] + H+ [cytosol] + phosphate [cytosol]

92. Cobalamin secretion, periplasmatic (CBl1tepp)
   Cob(I)alamin [cytosol] -> Cob(I)alamin [periplasm]

93. Cob(II)alamin diffusion extracellular to periplasm (CBL2tex)
   Cob(II)alamin [extracellular space] <-> Cob(II)alamin [periplasm]

94. Cob(II)alamin transport via ABC system, periplasmatic (CBL2abcpp)
   ATP [cytosol] + Cob(II)alamin [periplasm] + H2O [cytosol] -> ADP [cytosol] + Cob(II)alamin [cytosol] + H+ [cytosol] + phosphate [cytosol]

95. Release of B12 by SIMPle Diffusion, periplasmatic (CBLTDepp)
   Adenosylcobalamin [cytosol] -> Adenosylcobalamin [periplasm]

96. cadmium transport out via ABC system, periplasmatic (CD2abc1pp)
   ATP [cytosol] + Cadmium [cytosol] + H2O [cytosol] -> ADP [cytosol] + Cadmium [periplasm] + H+ [cytosol] + phosphate [cytosol]

97. Cadmium diffusion extracellular to periplasm (CD2tex)
   Cadmium [extracellular space] <-> Cadmium [periplasm]

98. L-cysteinylglycine diffusion extracellular to periplasm (CGLYtex)
   L-cysteinylglycine [extracellular space] <-> L-cysteinylglycine [periplasm]

99. L-cysteinylglycine transport via ABC system, periplasmatic (CGLYabcpp)
   ATP [cytosol] + L-cysteinylglycine [periplasm] + H2O [cytosol] -> ADP [cytosol] + L-cysteinylglycine [cytosol] + H+ [cytosol] + phosphate [cytosol]

100. Chloramphenicol diffusion extracellular to periplasm (CHLPHNCLtex)
   Chloramphenicol [extracellular space] <-> Chloramphenicol [periplasm]

101. Cholate diffusion extracellular to periplasm (CHOLATEtex)
   Cholate [extracellular space] <-> Cholate [periplasm]

102. Citrate diffusion extracellular to periplasm (CITtex)
   Citrate [extracellular space] <-> Citrate [periplasm]

103. citrate transport in via proton symport, periplasmatic (CITt2pp)
   Citrate [periplasm] + H+ [periplasm] -> Citrate [cytosol] + H+ [cytosol]

104. Citrate transport via succinate antiport, periplasmatic (CITt7pp)
   Citrate [periplasm] + Succinate [cytosol] <-> Citrate [cytosol] + Succinate [periplasm]

105. succinate transport via proton symport (2 H), periplasmatic (SUCCt2_2pp)
   2 H+ [periplasm] + Succinate [periplasm] -> 2 H+ [cytosol] + Succinate [cytosol]

106. Succinate transport via diffusion, periplasmatic (SUCCtpp)
   Succinate [cytosol] <-> Succinate [periplasm]

107. Succintate transport via proton symport (3 H), periplasmatic (SUCCt2_3pp)
   3 H+ [periplasm] + Succinate [periplasm] -> 3 H+ [cytosol] + Succinate [cytosol]

108. Succinate diffusion extracellular to periplasm (SUCCtex)
   Succinate [extracellular space] <-> Succinate [periplasm]

109. Chloride diffusion extracellular to periplasm (CLtex)
   Chloride [extracellular space] <-> Chloride [periplasm]

110. Major Facilitator(MFS) TCDB:2.A.1.14.6, periplasmatic (r2137pp)
   Chloride [periplasm] <-> Chloride [cytosol]

111. carbon dioxide diffusion extracellular to periplasm (CO2tex)
   CO2 [extracellular space] <-> CO2 [periplasm]

112. CO2 Transporter via Diffusion, periplasmatic (CO2tpp)
   CO2 [periplasm] <-> CO2 [cytosol]

113. Co2+ diffusion extracellular to periplasm (COBALT2tex)
   Co2+ [extracellular space] <-> Co2+ [periplasm]

114. cobalt transport in/out via permease (no H+), periplasmatic (COBALTt5pp)
   Co2+ [cytosol] <-> Co2+ [periplasm]

115. L-Carnitine diffusion extracellular to periplasm (CRNtex)
   L-Carnitine [extracellular space] <-> L-Carnitine [periplasm]

116. Carnitine/butyrobetaine antiporter, periplasmatic (CRNt7pp)
   L-Carnitine [periplasm] + gamma-butyrobetaine [cytosol] <-> L-Carnitine [cytosol] + gamma-butyrobetaine [periplasm]

117. gamma-butyrobetaine diffusion extracellular to periplasm (GBBTNtex)
   gamma-butyrobetaine [extracellular space] <-> gamma-butyrobetaine [periplasm]

118. cytosine diffusion extracellular to periplasm (CSNtex)
   cytosine [extracellular space] <-> cytosine [periplasm]

119. cytosine transport in via proton symport, periplasmatic (CSNt2pp)
   cytosine [periplasm] + H+ [periplasm] -> cytosine [cytosol] + H+ [cytosol]

120. crotonobetaine diffusion extracellular to periplasm (CTBTtex)
   crotonobetaine [extracellular space] <-> crotonobetaine [periplasm]

121. Crotonobetaine transport, periplasmatic (CTBTtpp)
   crotonobetaine [cytosol] -> crotonobetaine [periplasm]

122. Cu2+ diffusion extracellular to periplasm (CU2tex)
   Cu2+ [extracellular space] <-> Cu2+ [periplasm]

123. Copper transport via ABC system, periplasmatic (Cuabcpp)
   ATP [cytosol] + Cu2+ [periplasm] + H2O [cytosol] -> ADP [cytosol] + Cu2+ [cytosol] + H+ [cytosol] + phosphate [cytosol]

124. Copper export via ATPase, periplasmatic (Cut1pp)
   ATP [cytosol] + Cu2+ [cytosol] + H2O [cytosol] -> ADP [cytosol] + Cu2+ [periplasm] + H+ [cytosol] + phosphate [cytosol]

125. L-cysteine diffusion extracellular to periplasm (CYS_Ltex)
   L-cysteine [extracellular space] <-> L-cysteine [periplasm]

126. L-cysteine reversible transport via proton symport, periplasmatic (CYSt2rpp)
   L-cysteine [periplasm] + H+ [periplasm] <-> L-cysteine [cytosol] + H+ [cytosol]

127. Cytidine diffusion extracellular to periplasm (CYTDtex)
   Cytidine [extracellular space] <-> Cytidine [periplasm]

128. Cytidine Transport in via Proton Symport, Reversible, periplasmatic (CYTDt2rpp)
   Cytidine [periplasm] + H+ [periplasm] <-> Cytidine [cytosol] + H+ [cytosol]

129. Clonazepam diffusion extracellular to periplasm (CZPtex)
   Clonazepam [extracellular space] <-> Clonazepam [periplasm]

130. 2-deoxyadenosine diffusion extracellular to periplasm (DAD_2tex)
   2-deoxyadenosine [extracellular space] <-> 2-deoxyadenosine [periplasm]

131. deoxyadenosine transport in via proton symport reversible, periplasmatic (DADNt2rpp)
   2-deoxyadenosine [periplasm] + H+ [periplasm] <-> 2-deoxyadenosine [cytosol] + H+ [cytosol]

132. deoxycholic acid diffusion extracellular to periplasm (DCHACtex)
   deoxycholic acid [extracellular space] <-> deoxycholic acid [periplasm]

133. Deoxycytidine diffusion extracellular to periplasm (DCYTtex)
   Deoxycytidine [extracellular space] <-> Deoxycytidine [periplasm]

134. deoxycytidine transport in via proton symport reversible, periplasmatic (DCYTt2rpp)
   Deoxycytidine [periplasm] + H+ [periplasm] <-> Deoxycytidine [cytosol] + H+ [cytosol]

135. Gemcitabine diffusion extracellular to periplasm (DFDCYTDtex)
   Gemcitabine [extracellular space] <-> Gemcitabine [periplasm]

136. Cytidine Deaminase (Gemcitabine), periplasmatic (DFDCYTDDepp)
   Gemcitabine + H2O + H+ -> 2,2-Difluorodeoxyuridine + Ammonium  (periplasm)

137. 2,2-Difluorodeoxyuridine diffusion extracellular to periplasm (DFDURItex)
   2,2-Difluorodeoxyuridine [extracellular space] <-> 2,2-Difluorodeoxyuridine [periplasm]

138. glycochenodeoxycholate diffusion extracellular to periplasm (DGCHOLtex)
   glycochenodeoxycholate [extracellular space] <-> glycochenodeoxycholate [periplasm]

139. Deoxyguanosine diffusion extracellular to periplasm (DGSNtex)
   Deoxyguanosine [extracellular space] <-> Deoxyguanosine [periplasm]

140. deoxyguanosine transport in via proton symport, periplasmatic (DGSNt2pp)
   Deoxyguanosine [periplasm] + H+ [periplasm] -> Deoxyguanosine [cytosol] + H+ [cytosol]

141. Deoxyinosine diffusion extracellular to periplasm (DINtex)
   Deoxyinosine [extracellular space] <-> Deoxyinosine [periplasm]

142. deoxyinosine transport in via proton symport, periplasmatic (DINSt2pp)
   Deoxyinosine [periplasm] + H+ [periplasm] -> Deoxyinosine [cytosol] + H+ [cytosol]

143. Dimethyl sulfoxide diffusion extracellular to periplasm (DMSOtex)
   Dimethyl sulfoxide [extracellular space] <-> Dimethyl sulfoxide [periplasm]

144. Dimethyl sulfide diffusion extracellular to periplasm (DMStex)
   Dimethyl sulfide [extracellular space] <-> Dimethyl sulfide [periplasm]

145. 2-deoxy-D-ribose diffusion extracellular to periplasm (DRIBtex)
   2-deoxy-D-ribose [extracellular space] <-> 2-deoxy-D-ribose [periplasm]

146. Deoxyribose transport via ABC system, periplasmatic (DRIBabcpp)
   ATP [cytosol] + 2-deoxy-D-ribose [periplasm] + H2O [cytosol] -> ADP [cytosol] + 2-deoxy-D-ribose [cytosol] + H+ [cytosol] + phosphate [cytosol]

147. Deoxyuridine diffusion extracellular to periplasm (DURItex)
   Deoxyuridine [extracellular space] <-> Deoxyuridine [periplasm]

148. deoxyuridine transport in via proton symport, periplasmatic (DURIt2pp)
   Deoxyuridine [periplasm] + H+ [periplasm] -> Deoxyuridine [cytosol] + H+ [cytosol]

149. etha[c] diffusion extracellular to periplasm (ETHAtex)
   Ethanolamine [extracellular space] <-> Ethanolamine [periplasm]

150. Ethanolamine transport in via proton symport, periplasmatic (ETHAt2pp)
   Ethanolamine [periplasm] + H+ [periplasm] -> Ethanolamine [cytosol] + H+ [cytosol]

151. ethanol diffusion extracellular to periplasm (ETOHtex)
   Ethanol [extracellular space] <-> Ethanol [periplasm]

152. ethanol reversible transport via proton symport, periplasmatic (ETOHt2rpp)
   Ethanol [periplasm] + H+ [periplasm] <-> Ethanol [cytosol] + H+ [cytosol]

153. 5-Fluorocytosine diffusion extracellular to periplasm (FCSNtex)
   5-Fluorocytosine [extracellular space] <-> 5-Fluorocytosine [periplasm]

154. 5-fluorocytosine transport via Faciliated Diffusion, periplasmatic (FCSNtpp)
   5-Fluorocytosine [periplasm] <-> 5-Fluorocytosine [cytosol]

155. Fe2+ diffusion extracellular to periplasm (FE2tex)
   Fe2+ [extracellular space] <-> Fe2+ [periplasm]

156. iron (II) transport via ABC system, periplasmatic (FE2abcpp)
   ATP [cytosol] + Fe2+ [periplasm] + H2O [cytosol] -> ADP [cytosol] + Fe2+ [cytosol] + H+ [cytosol] + phosphate [cytosol]

157. Fe3+ diffusion extracellular to periplasm (FE3tex)
   Fe3+ [extracellular space] <-> Fe3+ [periplasm]

158. iron (III) transport via ABC system, periplasmatic (FE3abcpp), EC 3.6.3.30
   ATP [cytosol] + Fe3+ [periplasm] + H2O [cytosol] -> ADP [cytosol] + Fe3+ [cytosol] + H+ [cytosol] + phosphate [cytosol]

159. Ferrichrome diffusion extracellular to periplasm (FECRMtex)
   Ferrichrome [extracellular space] <-> Ferrichrome [periplasm]

160. Ferrichrome transport via ABC module, periplasmatic (FECRMabcpp), EC 3.6.3.34
   ATP [cytosol] + Ferrichrome [periplasm] + H2O [cytosol] -> ADP [cytosol] + Ferrichrome [cytosol] + H+ [cytosol] + phosphate [cytosol]

161. Formate diffusion extracellular to periplasm (FORtex)
   Formate [extracellular space] <-> Formate [periplasm]

162. formate transport in via proton symport, periplasmatic (FORt2rpp)
   Formate [periplasm] + H+ [periplasm] <-> Formate [cytosol] + H+ [cytosol]

163. D-Fructose diffusion extracellular to periplasm (FRUtex)
   D-Fructose [extracellular space] <-> D-Fructose [periplasm]

164. D-fructose transport via PEP:Pyr PTS, periplasmatic (FRUptspp)
   D-Fructose [periplasm] + Phosphoenolpyruvate [cytosol] -> D-Fructose 1-phosphate [cytosol] + Pyruvate [cytosol]

165. L-Fucose 1-phosphate diffusion extracellular to periplasm (FUC1P_Ltex)
   L-Fucose 1-phosphate [extracellular space] <-> L-Fucose 1-phosphate [periplasm]

166. Fucose 1-phosphate transport via phosphate antiport, periplasmatic (F1PPtpp)
   L-Fucose 1-phosphate [periplasm] + 2 phosphate [cytosol] <-> L-Fucose 1-phosphate [cytosol] + 2 phosphate [periplasm]

167. L-fucose diffusion extracellular to periplasm (FUC_Ltex)
   L-fucose [extracellular space] <-> L-fucose [periplasm]

168. L-fucose transport via proton symport (2 per proton), periplasmatic (FUCt2_1pp)
   2 L-fucose [periplasm] + H+ [periplasm] <-> 2 L-fucose [cytosol] + H+ [cytosol]

169. Fumarate diffusion extracellular to periplasm (FUMtex)
   Fumarate [extracellular space] <-> Fumarate [periplasm]

170. Fumarate transport via proton symport (2 H), periplasmatic (FUMt2_2pp)
   Fumarate [periplasm] + 2 H+ [periplasm] -> Fumarate [cytosol] + 2 H+ [cytosol]

171. fumarate reversible transport via symport, periplasmatic (FUMt2rpp)
   Fumarate [periplasm] + H+ [periplasm] <-> Fumarate [cytosol] + H+ [cytosol]

172. D-Glucose 6-phosphate diffusion extracellular to periplasm (G6Ptex)
   D-Glucose 6-phosphate [extracellular space] <-> D-Glucose 6-phosphate [periplasm]

173. Glucose-6-phosphate transport via phosphate antiport, periplasmatic (G6Pt6_2pp)
   D-Glucose 6-phosphate [periplasm] + 2 phosphate [cytosol] -> D-Glucose 6-phosphate [cytosol] + 2 phosphate [periplasm]

174. D-Galactarate diffusion extracellular to periplasm (GALCT_Dtex)
   D-Galactarate [extracellular space] <-> D-Galactarate [periplasm]

175. galactarate transport in via proton symport, periplasmatic (GALACtpp)
   D-Galactarate [periplasm] + H+ [periplasm] <-> D-Galactarate [cytosol] + H+ [cytosol]

176. galactitol diffusion extracellular to periplasm (GALTtex)
   galactitol [extracellular space] <-> galactitol [periplasm]

177. Galactitol transport via PEP:Pyr PTS, periplasmatic (GALTptspp)
   galactitol [periplasm] + Phosphoenolpyruvate [cytosol] -> Galactitol 1-phosphate [cytosol] + Pyruvate [cytosol]

178. galacturonate transport in via proton symport, periplasmatic (GALURt2rpp)
   D-Galacturonate [cytosol] + H+ [cytosol] <-> D-Galacturonate [periplasm] + H+ [periplasm]

179. D-Galacturonate diffusion extracellular to periplasm (GALURtex)
   D-Galacturonate [extracellular space] <-> D-Galacturonate [periplasm]

180. D-Galactose diffusion extracellular to periplasm (GALtex)
   D-Galactose [extracellular space] <-> D-Galactose [periplasm]

181. D-galactose transport via ABC system, periplasmatic (GALabcpp), EC 3.6.3.17
   ATP [cytosol] + D-Galactose [periplasm] + H2O [cytosol] -> ADP [cytosol] + D-Galactose [cytosol] + H+ [cytosol] + phosphate [cytosol]

182. D-Galactose Transport via Proton Symport, periplasmatic (GALt2_2pp)
   D-Galactose [periplasm] + 2 H+ [periplasm] <-> D-Galactose [cytosol] + 2 H+ [cytosol]

183. D-Glucosamine diffusion extracellular to periplasm (GAMtex)
   D-Glucosamine [extracellular space] <-> D-Glucosamine [periplasm]

184. D-glucosamine transport via PEP:Pyr PTS, periplasmatic (GAMptspp)
   D-Glucosamine [periplasm] + Phosphoenolpyruvate [cytosol] -> D-Glucosamine 6-phosphate [cytosol] + Pyruvate [cytosol]

185. glucosamine transport (proton symport), periplasmatic (GAMt2rpp)
   D-Glucosamine [periplasm] + H+ [periplasm] <-> D-Glucosamine [cytosol] + H+ [cytosol]

186. gamma-butyrobetaine transport, periplasmatic (GBBTNtpp)
   gamma-butyrobetaine [cytosol] -> gamma-butyrobetaine [periplasm]

187. glycolaldehyde diffusion extracellular to periplasm (GCALDtex)
   glycolaldehyde [extracellular space] <-> glycolaldehyde [periplasm]

188. Glycoaldehydye reversible transport, periplasmatic (GCALDtpp)
   glycolaldehyde [periplasm] <-> glycolaldehyde [cytosol]

189. Glycocholate diffusion extracellular to periplasm (GCHOLAtex)
   glycocholate [extracellular space] <-> glycocholate [periplasm]

190. D-gluconate diffusion extracellular to periplasm (GLCNtex)
   D-gluconate [extracellular space] <-> D-gluconate [periplasm]

191. D-gluconate transport via proton symport, reversible, periplasmatic (GLCNt2rpp)
   D-gluconate [periplasm] + H+ [periplasm] <-> D-gluconate [cytosol] + H+ [cytosol]

192. D-glucarate(2-) diffusion extracellular to periplasm (GLCRtex)
   D-glucarate(2-) [extracellular space] <-> D-glucarate(2-) [periplasm]

193. glucarate transport in via proton symport, periplasmatic (GLCRt2pp)
   D-glucarate(2-) [periplasm] + H+ [periplasm] <-> D-glucarate(2-) [cytosol] + H+ [cytosol]

194. D-glucuronate diffusion extracellular to periplasm (GLCURtex)
   D-glucuronate [extracellular space] <-> D-glucuronate [periplasm]

195. glucuronate transport in via proton symport, periplasmatic (GLCURt2rpp)
   D-glucuronate [periplasm] + H+ [periplasm] <-> D-glucuronate [cytosol] + H+ [cytosol]

196. D-glucose diffusion extracellular to periplasm (GLC_Dtex)
   D-glucose [extracellular space] <-> D-glucose [periplasm]

197. D-glucose transport via ABC system, periplasmatic (GLCabcpp), EC 3.6.3.17
   ATP [cytosol] + D-glucose [periplasm] + H2O [cytosol] -> ADP [cytosol] + D-glucose [cytosol] + H+ [cytosol] + phosphate [cytosol]

198. D-glucose transport via PEP:Pyr PTS, periplasmatic (GLCptspp)
   D-glucose [periplasm] + Phosphoenolpyruvate [cytosol] -> D-Glucose 6-phosphate [cytosol] + Pyruvate [cytosol]

199. D-glucose transport in via proton symport, periplasmatic (GLCt2pp)
   D-glucose [periplasm] + H+ [periplasm] -> D-glucose [cytosol] + H+ [cytosol]

200. L-glutamine diffusion extracellular to periplasm (GLN_Ltex)
   L-glutamine [extracellular space] <-> L-glutamine [periplasm]

201. L-glutamine transport via ABC system, periplasmatic (GLNabcpp), EC 3.6.3.21
   ATP [cytosol] + L-glutamine [periplasm] + H2O [cytosol] -> ADP [cytosol] + L-glutamine [cytosol] + H+ [cytosol] + phosphate [cytosol]

202. L-glutamate diffusion extracellular to periplasm (GLU_Ltex)
   L-glutamate [extracellular space] <-> L-glutamate [periplasm]

203. L-glutamate transport via ABC system, periplasmatic (GLUabcpp), EC 3.6.3.21
   ATP [cytosol] + L-glutamate [periplasm] + H2O [cytosol] -> ADP [cytosol] + L-glutamate [cytosol] + H+ [cytosol] + phosphate [cytosol]

204. L-glutamate transport via proton symport, reversible, periplasmatic (GLUt2rpp)
   L-glutamate [periplasm] + H+ [periplasm] <-> L-glutamate [cytosol] + H+ [cytosol]

205. Major Facilitator (Mfs) Tcdb:2.A.18.6.3, periplasmatic (r1144pp)
   L-glutamate [periplasm] + Sodium [periplasm] -> L-glutamate [cytosol] + Sodium [cytosol]

206. Glycyl-L-asparagine diffusion extracellular to periplasm (GLYASNtex)
   Glycyl-L-asparagine [extracellular space] <-> Glycyl-L-asparagine [periplasm]

207. Glycyl-L-asparagine transport via ABC system, periplasmatic (GLYASNabcpp)
   ATP [cytosol] + Glycyl-L-asparagine [periplasm] + H2O [cytosol] -> ADP [cytosol] + Glycyl-L-asparagine [cytosol] + H+ [cytosol] + phosphate [cytosol]

208. Glycyl-L-aspartate diffusion extracellular to periplasm (GLYASPtex)
   Glycyl-L-aspartate [extracellular space] <-> Glycyl-L-aspartate [periplasm]

209. Glycyl-L-aspartate transport via ABC system, periplasmatic (GLYASPabcpp)
   ATP [cytosol] + Glycyl-L-aspartate [periplasm] + H2O [cytosol] -> ADP [cytosol] + Glycyl-L-aspartate [cytosol] + H+ [cytosol] + phosphate [cytosol]

210. glycine betaine diffusion extracellular to periplasm (GLYBtex)
   glycine betaine [extracellular space] <-> glycine betaine [periplasm]

211. Glycine betaine transport via ABC system, periplasmatic (GLYBabcpp)
   ATP [cytosol] + glycine betaine [periplasm] + H2O [cytosol] -> ADP [cytosol] + glycine betaine [cytosol] + H+ [cytosol] + phosphate [cytosol]

212. Glycerol 3-phosphate diffusion extracellular to periplasm (GLYC3Ptex)
   Glycerol 3-phosphate [extracellular space] <-> Glycerol 3-phosphate [periplasm]

213. sn-Glycerol 3-phosphate transport via ABC system, periplasmatic (GLYC3Pabcpp), EC 3.6.3.20
   ATP [cytosol] + Glycerol 3-phosphate [periplasm] + H2O [cytosol] -> ADP [cytosol] + Glycerol 3-phosphate [cytosol] + H+ [cytosol] + phosphate [cytosol]